SRR9222462.asm1 (Gibbons-Lab/2021_microbiome_course_data): Nucleotides and nucleic acids
Organism: an organism or community that the file does not name
5 reactions and 4 genes.
The model file names no subsystems; reactions are grouped by the subsystem or pathway that their identifiers have in BiGG, VMH, KEGG or MetaCyc, so a group may be only a fragment of its pathway.

reaction | equation | compartment | EC | gene rule | PMID
3NUCLE4: 3  nucleotidase  guanosine 3  phosphate | Guanosine 3 phosphate + H2O ⇌ Guanosine + Phosphate | cytosol | 3.1.3.6 | k141_103_96 | -
ADADir: Deoxycytidine kinase | ATP + Deoxycytidine → ADP + DCMP + H+ | cytosol | 2.7.1.145, 2.7.1.213, 2.7.1.74 | k141_52_1 | -
PRFGS_1: Phosphoribosylformylglycinamidine synthase | ATP + N2-Formyl-N1-(5-phospho-D-ribosyl)glycinamide + L-Glutamine + H2O → ADP + 2-(Formamido)-N1-(5-phospho-D-ribosyl)acetamidine + L-Glutamate + 2 H+ + Phosphate | cytosol | 6.3.5.3 | k141_66_47 | -
PRAIS_1: Phosphoribosylaminoimidazole synthetase | ATP + 2-(Formamido)-N1-(5-phospho-D-ribosyl)acetamidine → ADP + 5-amino-1-(5-phospho-D-ribosyl)imidazole + H+ + Phosphate | cytosol | 6.3.3.1 | k141_66_42 | -
URIC: Uricase | 2 H2O + O2 + Urate → Allantoin + CO2 + Hydrogen peroxide | cytosol | 1.7.3.3 | - | -

Genes: k141_103_96, k141_52_1, k141_66_42, k141_66_47